908937.9 (emmamglass/PATHGENN): Pantothenate and CoA biosynthesis
Organism: Prevotella dentalis DSM 3688
9 reactions and 8 genes.
The model file names no subsystems; reactions are grouped by the subsystem or pathway that their identifiers have in BiGG, VMH, KEGG or MetaCyc, so a group may be only a fragment of its pathway.
The model names genes by KEGG entries, such as pdt:Prede_0816. These are probably homologs, not this organism's own genes.

reaction | equation | compartment | EC | gene rule | PMID
Acetolactate Synthase | 2 Pyruvate + H+ → CO2 + ALCTT | cytosol | 2.2.1.6 | pdt:Prede_0816 or pdt:Prede_0815 | -
2,3-Dihydroxy-3-Methylbutanoate:Nadp+ Oxidoreductase (Isomerizing) | NADPH + H+ + ALCTT ⇌ NADP + 2,3-Dihydroxy-isovalerate | cytosol | 1.1.1.86 | pdt:Prede_0813 | -
2,3-Dihydroxy-3-methylbutanoate hydro-lyase | 2,3-Dihydroxy-isovalerate → H2O + 3-Methyl-2-oxobutanoate | cytosol | 4.2.1.9 | pdt:Prede_0817 | -
CoA:apo-[acyl-carrier-protein] pantetheinephosphotransferase | apo-ACP + CoA ⇌ Adenosine 3-5-bisphosphate + ACP | cytosol | 2.7.8.-, 2.7.8.7 | pdt:Prede_0424 | -
ATP:pantothenate 4'-phosphotransferase | Pantetheine + ATP ⇌ Phosphopantetheine + ADP + H+ | cytosol | 2.7.1.33, 2.7.1.34 | pdt:Prede_2306 | -
Pantetheine-Phosphate Adenylyltransferase | Phosphopantetheine + ATP → Dephospho-CoA + PPi | cytosol | 2.7.7.3 | pdt:Prede_1474 | -
Dephospho-Coa Kinase | ATP + Dephospho-CoA → ADP + CoA + H+ | cytosol | 2.7.1.24 | pdt:Prede_1602 | -
ATP:pantothenate 4'-phosphotransferase | PAN + ATP ⇌ 4-phosphopantothenate + ADP + H+ | cytosol | 2.7.1.33 | pdt:Prede_2306 | -
ATP:pantothenate 4'-phosphotransferase | N-Pantothenoylcysteine + ATP ⇌ (R)-4'-Phosphopantothenoyl-L-cysteine + ADP + H+ | cytosol | 2.7.1.33 | pdt:Prede_2306 | -